A KEGG organism pathway
Organism: Metamycoplasma hominis ATCC 27545 (Prokaryotes > Bacteria > Mycoplasmatota > Metamycoplasma)
Genes are placed on KEGG's reference pathway by orthology. The organism may not use every step.

[Reactions]
- L-Aspartate => L-Asparagine. ATP + L-Aspartate + Ammonia <=> AMP + Diphosphate + L-Asparagine (R00483, EC 6.3.1.1). Catalysed by aspartate--ammonia ligase: asnA (MLBD4_02155).
- Glycine <=> L-Serine. 5,10-Methylenetetrahydrofolate + Glycine + H2O <=> Tetrahydrofolate + L-Serine (R00945, EC 2.1.2.1). Catalysed by glycine hydroxymethyltransferase: glyA (MLBD4_02770).

Name of this pathway: Cyanoamino acid metabolism - Metamycoplasma hominis ATCC 27545
KEGG pathway mhom00460
Class: Metabolism > Metabolism of other amino acids
